Escherichia coli str. K-12 substr. MG1655 (brsynth/rpExtractSink): seed:Purine conversions/AMP to Hypoxanthine
Organism: Escherichia coli K-12
40 reactions and 22 genes.
The model file names no subsystems; reactions are grouped by the subsystem or pathway that their identifiers have in BiGG, VMH, KEGG or MetaCyc, so a group may be only a fragment of its pathway.

1. R28766662, EC 2.7.4.3
   AMP + ATP <=> 2 ADP  (cytoplasm)
   Genes: KAD_ECOLI
   Rhea 12973, 12974; KEGG R00127; MetaNetX MNXR95450

2. R36C11FB5, EC 2.4.2.22, 2.4.2.7, 2.4.2.8
   guanine + 5-phospho-alpha-D-ribose 1-diphosphate => diphosphate + GMP  (cytoplasm)
   Genes: HPRT_ECOLI or XGPT_ECOLI
   Rhea 25424, 25425; KEGG R01229; MetaNetX MNXR100409

3. R319FC596, EC 1.7.1.7
   2 H(+) + GMP + NADPH => IMP + NH4(+) + NADP(+)  (cytoplasm)
   Genes: GUAC_ECOLI
   Rhea 17185, 17186; KEGG R01134; MetaNetX MNXR100382

4. R66288949, EC 1.1.1.205
   IMP + H2O + NAD(+) => H(+) + NADH + XMP  (cytoplasm)
   Genes: IMDH_ECOLI
   Rhea 11708, 11709; MetaNetX MNXR100830

5. RE1876561, EC 6.3.5.2
   H2O + XMP + ATP + L-glutamine => 2 H(+) + diphosphate + GMP + AMP + L-glutamate  (cytoplasm)
   Genes: GUAA_ECOLI
   Rhea 11680, 11681; MetaNetX MNXR100384

6. R455A49C3, EC 2.7.4.8
   GMP + ATP <=> GDP + ADP  (cytoplasm)
   Genes: KGUA_ECOLI
   Rhea 20780, 20781; KEGG R00332; MetaNetX MNXR100144

7. RA22B3905, EC 3.1.3.5
   GMP + H2O => guanosine + phosphate  (cytoplasm)
   Genes: SURE_ECOLI
   Rhea 27714, 27715; KEGG R01227; MetaNetX MNXR100381

8. R552B9837, EC 2.4.2.1, 2.4.2.15
   guanine + alpha-D-ribose 1-phosphate <=> guanosine + phosphate  (cytoplasm)
   Genes: DEOD_ECOLI or XAPA_ECOLI
   Rhea 13233, 13234; KEGG R02147; MetaNetX MNXR103345

9. R821343E1, EC 2.7.1.73
   ATP + guanosine => H(+) + GMP + ADP  (cytoplasm)
   Genes: INGK_ECOLI
   Rhea 27710, 27711; KEGG R01228; MetaNetX MNXR100432

10. RE502D1FD, EC 3.1.3.5
   H2O + XMP => xanthosine + phosphate  (cytoplasm)
   Genes: SURE_ECOLI
   Rhea 28530, 28531; MetaNetX MNXR102029

11. R86A29F14, EC 3.2.2.1
   H2O + xanthosine => xanthine + D-ribose  (cytoplasm)
   Genes: RIHC_ECOLI
   Rhea 27994, 27995; KEGG R02143; MetaNetX MNXR105245

12. R62A6333, EC 2.4.2.22
   xanthine + 5-phospho-alpha-D-ribose 1-diphosphate => diphosphate + XMP  (cytoplasm)
   Genes: XGPT_ECOLI
   Rhea 10800, 10801; MetaNetX MNXR105243

13. RB5189393, EC 2.4.2.-, 2.4.2.1
   xanthine + alpha-D-ribose 1-phosphate <=> xanthosine + phosphate  (cytoplasm)
   Genes: XAPA_ECOLI
   Rhea 27638, 27639; KEGG R02297; MetaNetX MNXR103349

14. R40B289AD, EC 3.1.3.5
   H2O + XMP => xanthosine + phosphate  (periplasmic space)
   Genes: APHA_ECOLI or USHA_ECOLI
   Rhea 28530, 28531; MetaNetX MNXR102029

15. R432859D4, EC 3.1.3.5
   GMP + H2O => guanosine + phosphate  (periplasmic space)
   Genes: APHA_ECOLI or USHA_ECOLI
   Rhea 27714, 27715; KEGG R01227; MetaNetX MNXR100381

16. R5A5D106D, EC 2.4.2.1, 2.4.2.4
   2-deoxy-D-ribose 1-phosphate + guanine <=> 2'-deoxyguanosine + phosphate  (cytoplasm)
   Genes: DEOD_ECOLI or XAPA_ECOLI
   KEGG R01969; MetaNetX MNXR138729

17. R77447400, EC 3.5.4.3
   H(+) + H2O + guanine => NH4(+) + xanthine  (cytoplasm)
   Genes: GUAD_ECOLI
   Rhea 14665, 14666; KEGG R01676; MetaNetX MNXR100464

18. R7E2E7140, EC 3.1.3.5
   AMP + H2O => adenosine + phosphate  (periplasmic space)
   Genes: APHA_ECOLI or USHA_ECOLI
   Rhea 29375, 29376; KEGG R00183; MetaNetX MNXR102037

19. R815BFA1D, EC 2.7.4.12, 2.7.4.13, 2.7.4.8
   ATP + dGMP <=> dGDP + ADP  (cytoplasm)
   Genes: KGUA_ECOLI
   Rhea 12697, 12698; KEGG R02090; MetaNetX MNXR97320

20. R85F605B7, EC 3.1.3.5, 3.1.3.89
   H2O + dAMP => 2'-deoxyadenosine + phosphate  (periplasmic space)
   Genes: APHA_ECOLI or USHA_ECOLI
   Rhea 29371, 29372; KEGG R02088; MetaNetX MNXR102036

21. R91C4DFB8, EC 3.1.3.6
   3'-AMP + H2O => adenosine + phosphate  (periplasmic space)
   Genes: CPDB_ECOLI
   Rhea 27898, 27899; KEGG R01562; MetaNetX MNXR94935

22. R96A43781, EC 3.1.3.5, 3.1.3.89
   H2O + dGMP => 2'-deoxyguanosine + phosphate  (cytoplasm)
   Genes: 5DNU_ECOLI or SURE_ECOLI
   Rhea 29379, 29380; KEGG R01968; MetaNetX MNXR102038

23. RC16F2CB0, EC 3.1.3.5
   AMP + H2O => adenosine + phosphate  (cytoplasm)
   Genes: SURE_ECOLI
   Rhea 29375, 29376; KEGG R00183; MetaNetX MNXR102037

24. R44757C01, EC 2.4.2.1
   adenine + alpha-D-ribose 1-phosphate <=> adenosine + phosphate  (cytoplasm)
   Genes: DEOD_ECOLI
   Rhea 27642, 27643; KEGG R01561; MetaNetX MNXR103343

25. R54EE4D23, EC 3.2.2.1, 3.2.2.7, 3.2.2.8
   H2O + adenosine => adenine + D-ribose  (cytoplasm)
   Genes: RIHC_ECOLI
   Rhea 18669, 18670; KEGG R01245; MetaNetX MNXR95459

26. R9C45651E, EC 3.5.4.2
   H(+) + adenine + H2O => NH4(+) + hypoxanthine  (cytoplasm)
   Genes: ADEC_ECOLI
   Rhea 23688, 23689; KEGG R01244; MetaNetX MNXR95443

27. R4EA4F2F7, EC 2.4.2.1, 2.4.2.15
   hypoxanthine + alpha-D-ribose 1-phosphate <=> inosine + phosphate  (cytoplasm)
   Genes: DEOD_ECOLI or XAPA_ECOLI
   Rhea 27646, 27647; KEGG R01863; MetaNetX MNXR103347

28. RF9CBCBAA, EC 3.2.2.1, 3.2.2.2, 3.2.2.8
   H2O + inosine => hypoxanthine + D-ribose  (cytoplasm)
   Genes: RIHC_ECOLI
   Rhea 16657, 16658; KEGG R01770; MetaNetX MNXR100844

29. R5714A26, EC 2.4.2.8
   hypoxanthine + 5-phospho-alpha-D-ribose 1-diphosphate => diphosphate + IMP  (cytoplasm)
   Genes: HPRT_ECOLI or XGPT_ECOLI
   Rhea 17973, 17974; KEGG R01132; MetaNetX MNXR100752

30. RAB7F323F, EC 2.4.2.1, 2.4.2.4
   2-deoxy-D-ribose 1-phosphate + hypoxanthine <=> phosphate + 2'-deoxyinosine  (cytoplasm)
   Genes: DEOD_ECOLI or XAPA_ECOLI
   KEGG R02748; MetaNetX MNXR138730

31. RCB51EE07, EC 2.4.2.7, 2.4.2.8
   adenine + 5-phospho-alpha-D-ribose 1-diphosphate => diphosphate + AMP  (cytoplasm)
   Genes: APT_ECOLI
   Rhea 16609, 16610; KEGG R00190; MetaNetX MNXR95482

32. R973F82C0, EC 3.5.4.4
   H(+) + H2O + adenosine => NH4(+) + inosine  (cytoplasm)
   Genes: ADD_ECOLI
   Rhea 24408, 24409; KEGG R01560; MetaNetX MNXR95432

33. RCA3AEEE9, EC 2.7.1.20, 2.7.1.74
   adenosine + ATP => H(+) + AMP + ADP  (cytoplasm)
   Genes: KAD_ECOLI
   Rhea 20824, 20825; KEGG R00185; MetaNetX MNXR95456

34. RC2D8CC50, EC 2.7.4.6
   ATP + GDP <=> GTP + ADP  (cytoplasm)
   Genes: KAD_ECOLI or NDK_ECOLI
   Rhea 27686, 27687; KEGG R00330; MetaNetX MNXR96119

35. RC7CCC580, EC 3.1.5.1
   H2O + dGTP => H(+) + triphosphate + 2'-deoxyguanosine  (cytoplasm)
   Genes: DGTP_ECOLI
   Rhea 15193, 15194; KEGG R01856; MetaNetX MNXR102057

36. RD1F58F26, EC 2.7.4.11, 2.7.4.13, 2.7.4.3
   dADP + ADP <=> ATP + dAMP  (cytoplasm)
   Genes: KAD_ECOLI
   Rhea 23100, 23101; KEGG R01547; MetaNetX MNXR96117

37. R797FEAF7, EC 3.1.3.5, 3.1.3.89
   H2O + dAMP => 2'-deoxyadenosine + phosphate  (cytoplasm)
   Genes: 5DNU_ECOLI or SURE_ECOLI
   Rhea 29371, 29372; KEGG R02088; MetaNetX MNXR102036

38. R4BA51054, EC 3.5.4.4
   H(+) + H2O + 2'-deoxyadenosine => NH4(+) + 2'-deoxyinosine  (cytoplasm)
   Genes: ADD_ECOLI
   Rhea 28190, 28191; KEGG R02556; MetaNetX MNXR97076

39. RF6B64CF0, EC 3.1.3.5, 3.1.3.89
   H2O + dGMP => 2'-deoxyguanosine + phosphate  (periplasmic space)
   Genes: APHA_ECOLI or USHA_ECOLI
   Rhea 29379, 29380; KEGG R01968; MetaNetX MNXR102038

40. RFB2140F8, EC 3.1.3.6
   H2O + 3'-GMP => guanosine + phosphate  (periplasmic space)
   Genes: CPDB_ECOLI
   Rhea 27862, 27863; MetaNetX MNXR94936